One subsystem of HOT1A3_2OrMore_gapfill_model_SEED_model (wosnat/HOT1A3-model), a genome-scale metabolic model of an organism or community that the file does not name: 26 reactions and 23 genes.
The model file names no subsystems; reactions are grouped by the subsystem or pathway that their identifiers have in BiGG, VMH, KEGG or MetaCyc, so a group may be only a fragment of its pathway.

reaction | equation | compartment | EC | gene rule | PMID
acetyl CoA L serine O acetyltransferase | Acetyl-CoA + L-Serine -> CoA + O-Acetyl-L-serine | cytosol_0 | 2.3.1.30 | ACZ81_RS00810 or ACZ81_RS13555 | -
O3 acetyl L serine hydrogen sulfide 2 amino 2 carboxyethyltransferase | H2S + O-Acetyl-L-serine -> Acetate + L-Cysteine | cytosol_0 | 2.5.1.47, 2.5.1.65 | ACZ81_RS10910 or ACZ81_RS05740 | -
O3-Acetyl-L-serine acetate-lyase (adding hydrogen sulfide) | H2S2O3 + O-Acetyl-L-serine <-> Acetate + H+ + S-sulfocysteine | cytosol_0 | 2.5.1.47, 2.5.1.48 | ACZ81_RS10910 | -
L Cysteine hydrogen sulfide lyase deaminating pyruvate forming | H2O + L-Cysteine -> NH3 + Pyruvate + H+ + H2S | cytosol_0 | 4.1.99.1, 4.4.1.1, 4.4.1.28 | ACZ81_RS10510 or ACZ81_RS15535 | -
3-Mercaptopyruvate:cyanide sulfurtransferase | Sulfite + Mercaptopyruvate <-> Pyruvate + H2S2O3 | cytosol_0 | 2.8.1.2 | ACZ81_RS10460 | -
L Cystine L Cysteine lyase deaminating | H2O + L-Cystine <-> NH3 + Pyruvate + Thiocysteine | cytosol_0 | 4.4.1.1, 4.4.1.8 | ACZ81_RS15535 or ACZ81_RS10510 | -
O acetyl L homoserine acetate lyase L homocysteine forming | H2S2O3 + O-Acetyl-L-homoserine + trdrd -> Acetate + H+ + Sulfite + Homocysteine + trdox | cytosol_0 | - | ACZ81_RS11050 | -
5 Methyltetrahydropteroyltri L glutamate L homocysteine S methyltransferase | Homocysteine + 5-Methyltetrahydropteroyltri-L-glutamate <-> L-Methionine + Tetrahydropteroyltri-L-glutamate | cytosol_0 | 2.1.1.14 | ACZ81_RS11435 | -
ATP L methionine S adenosyltransferase | H2O + ATP + L-Methionine -> Phosphate + PPi + S-Adenosyl-L-methionine + H+ | cytosol_0 | 2.5.1.6 | ACZ81_RS03930 | -
L-methionine:oxidized-thioredoxin S-oxidoreductase | H2O + L-Methionine + trdox <-> L-Methionine S-oxide + trdrd | cytosol_0 | 1.8.4.13, 1.8.4.14 | ACZ81_RS10190 | -
5-Methyltetrahydrofolate:L-homocysteine S-methyltransferase | Homocysteine + 5-Methyltetrahydrofolate <-> L-Methionine + Tetrahydrofolate | cytosol_0 | 2.1.1.13 | ACZ81_RS05310 or ACZ81_RS05315 | -
S-Adenosyl-L-homocysteine hydrolase | H2O + S-Adenosyl-homocysteine <-> Homocysteine + Adenosine | cytosol_0 | 3.3.1.1 | ACZ81_RS15875 | -
O phospho L serine hydrogen sulfide 2 amino 2 carboxyethyltransferase | H+ + H2S + phosphoserine -> Phosphate + L-Cysteine | cytosol_0 | 2.5.1.65 | ACZ81_RS10910 | -
L-Cysteine:2-oxoglutarate aminotransferase | 2-Oxoglutarate + L-Cysteine <-> Mercaptopyruvate + 2-Aminoglutaric acid | cytosol_0 | 2.6.1.1 | ACZ81_RS11065 | -
L-cysteine:2-oxoglutarate aminotransferase | 2-Oxoglutarate + L-Cysteine <-> D-Glutamate + Mercaptopyruvate | cytosol_0 | 2.6.1.1 | ACZ81_RS11065 | -
O acetyl L homoserine hydrogen sulfide S 3 amino 3 carboxypropyltransferase | H2S + O-Acetyl-L-homoserine -> Acetate + Homocysteine | cytosol_0 | 2.5.1.49, 4.2.99.10 | ACZ81_RS11050 | -
Methylthioadenosine methylthioribohydrolase | H2O + 5-Methylthioadenosine <-> Adenine + 5-Methylthio-D-ribose | cytosol_0 | 3.2.2.16, 3.2.2.9 | ACZ81_RS11780 or ACZ81_RS15365 or ACZ81_RS18800 | -
S-Adenosyl-L-homocysteine homocysteinylribohydrolase | H2O + S-Adenosyl-homocysteine <-> Adenine + S-Ribosylhomocysteine | cytosol_0 | 3.2.2.9 | ACZ81_RS18800 or ACZ81_RS15365 or ACZ81_RS11780 | -
3-Sulfino-L-alanine:2-oxoglutarate aminotransferase | 2-Oxoglutarate + 3-Sulfinoalanine <-> L-Glutamate + 3-Sulfinopyruvate | cytosol_0 | 2.6.1.1 | ACZ81_RS11065 | -
L-Cysteate:2-oxoglutarate aminotransferase | 2-Oxoglutarate + L-Cysteate <-> L-Glutamate + 3-Sulfopyruvate | cytosol_0 | 2.6.1.1 | ACZ81_RS11065 | -
2 hydroxyacid NAD plus oxidoreductase | NAD + (2R)-3-Sulfolactate <-> NADH + H+ + 3-Sulfopyruvate | cytosol_0 | 1.1.1.272, 1.1.1.337 | ACZ81_RS16730 | -
Acetyl-CoA:L-homoserine O-acetyltransferase | Acetyl-CoA + L-Homoserine -> CoA + O-Acetyl-L-homoserine | cytosol_0 | 2.3.1.31 | ACZ81_RS07015 or ACZ81_RS05305 | -
L-Serine hydro-lyase (deaminating) | L-Serine <-> H2O + Dehydroalanine | cytosol_0 | 4.3.1.17 | ACZ81_RS10115 | -
Succinyl-CoA:L-homoserine O-succinyltransferase | Succinyl-CoA + L-Homoserine -> CoA + O-Succinyl-L-homoserine | cytosol_0 | 2.3.1.46 | ACZ81_RS07015 or ACZ81_RS05305 | -
L cystathionine L homocysteine lyase deaminating pyruvate forming | H2O + (2R)-2-azaniumyl-4-{[(2R)-2-azaniumyl-2-carboxylatoethyl]sulfanyl}butanoate -> NH3 + Pyruvate + Homocysteine | cytosol_0 | 4.4.1.8 | ACZ81_RS15535 or ACZ81_RS10510 | -
L cysteine glutathione NADP plus oxidoreductase disulfide forming | NADPH + H+ + S-Glutathionyl-L-cysteine -> NADP + GSH + L-Cysteine | cytosol_0 | 1.8.1.10, 1.8.1.9 | ACZ81_RS09235 | -

Subsystem: Cysteine and methionine metabolism